Pathway: Pentose and glucuronate interconversions - Bacillus sp. YP1
KEGG pathway bacy00040
Organism: Bacillus sp. YP1 (Prokaryotes > Bacteria > Bacilli > Bacillus)
Projected from a reference pathway through KEGG orthologs, so not all of it need apply to this organism.
Class: Metabolism > Carbohydrate metabolism

Reactions
- Pectate => 4-(4-Deoxy-alpha-D-gluc-4-enuronosyl)-D-galacturonate. Pectate <=> 4-(4-Deoxy-alpha-D-gluc-4-enuronosyl)-D-galacturonate + Pectate (R02361, EC 4.2.2.2). Catalysed by pectate lyase: QF06_02675; pectate lyase C: QF06_15860.

Modules complete in this genome
- Galacturonate degradation, bacteria, galacturonate => pyruvate + glyceraldehyde-3P (M00631)
